One subsystem of AGORA2 Escherichia coli BCE002 MS12, a genome-scale metabolic model of Escherichia coli BCE002 MS12, version 2.01: 7 reactions and 7 genes.

1. CMP-N-acetylneuraminate:alpha-N-acetylneuraminyl-2,3-beta-D-galactoside alpha-2,8-N-acetylneuraminyltransferase
   CMP-N-acetyl-beta-neuraminate(2-) + alpha-N-acetylneuraminosyl-(2->3)-beta-D-galactosyl-(1->4)-beta-D-glucosylceramide(1-) ⇌ CMP + GD3 + H+  (cytosol)
   Genes: ECBCE002MS12_RS20025 or WP_000347237.1

2. CMP-N-acetylneuraminate:alpha-N-acetylneuraminyl-2,3-beta-D-galactoside alpha-2,8-N-acetylneuraminyltransferase
   alpha-N-Acetylneuraminyl-2,3-beta-D-galactosyl-R + CMP-N-acetyl-beta-neuraminate(2-) ⇌ alpha-N-Acetylneuraminyl-2,8-alpha-N-acetylneuraminyl-2,3-beta-D- galactosyl-R + CMP + H+  (cytosol)
   Genes: WP_000347237.1 or ECBCE002MS12_RS20025

3. Acylneuraminyl hydrolase
   N-acetylneuraminate + GT1b ⇌ GQ1 + H2O  (cytosol)
   Genes: WP_000871512.1

4. Acylneuraminyl hydrolase
   N-acetylneuraminate + D-galactosyl-N-acylsphingosine + H+ ⇌ N-Acetylneuraminyl-Galactosylceramide + H2O  (cytosol)
   Genes: WP_000871512.1

5. Dolichyl-beta-D-mannosyl-phosphate dolichylphosphohydrolase
   Dolichyl phosphate D-mannose, human liver homolog + 10 H2O ⇌ dolichyl phosphate(2-) + 10 H+ + 10 D-Mannose  (cytosol)
   Genes: WP_001666788.1

6. D-Galactosyl-N-acetyl-D-galactosaminyl-(N-acetylneuraminyl)-D- galactosyl-D-glucosylceramide galactohydrolase
   ganglioside GM1 + H2O ⇌ N-Acetyl-D-galactosaminyl-1,4-beta-N-acetylneuraminyl-2,3-alpha-D- galactosyl-1,4-beta-D-glucosylceramide + D-Galactose  (cytosol)
   Genes: ECBCE002MS12_RS20325

7. UDP-alpha-D-galactose:D-galactosyl-(1->4)-beta-D-glucosyl-R 3-beta-galactosyltransferase
   D-Galactosyl-1,4-beta-D-glucosyl-R + UDP-D-galactose(2-) ⇌ D-Galactosyl-1,3-beta-D-galactosyl-1,4-beta-D-glucosyl-R + H+ + UDP  (cytosol)
   Genes: ECBCE002MS12_RS21255 or WP_001492725.1

Genes: ECBCE002MS12_RS20025, WP_000347237.1, WP_000871512.1, WP_001666788.1, ECBCE002MS12_RS20325, ECBCE002MS12_RS21255, WP_001492725.1

Subsystem: N-glycan degradation